Cardiolipin Biosynthesis CL(10:0/13:0/14:0/i-18:0) (SMP0177010, PW178702)

Organism: Homo sapiens
Category: Metabolite Pathway / Metabolic

Reactions among these elements
1. Dihydroxyacetone phosphate + NADH => Glycerol 3-phosphate + NAD; catalysed by Glycerol-3-phosphate dehydrogenase [NAD(+)], cytoplasmic (GPD1)
2. Decanoyl-CoA + Glycerol 3-phosphate => Coenzyme A + LysoPA(10:0/0:0); catalysed by Glycerol-3-phosphate acyltransferase (GPAM), glycerol-3-phosphate acyltransferase
3. LysoPA(10:0/0:0) + Tridecanoyl-CoA => Coenzyme A + PA(10:0/13:0); catalysed by 1-Acyl-sn-glycerol-3-phosphate acyltransferase epsilon

Proteins
Glycerol-3-phosphate dehydrogenase [NAD(+)], cytoplasmic (GPD1, P21695); 1-Acyl-sn-glycerol-3-phosphate acyltransferase epsilon (AGPAT5, Q9NUQ2); Phosphatidate cytidylyltransferase 2 (CDS2, O95674); CDP-diacylglycerol--glycerol-3-phosphate 3-phosphatidyltransferase, mitochondrial (PGS1, Q32NB8); Phosphatidylglycerophosphatase and protein-tyrosine phosphatase 1 (PTPMT1, Q8WUK0); Cardiolipin synthase (CRLS1, Q9UJA2); Glycerol-3-phosphate acyltransferase

Genes in the diagram
GPAM

Metabolites
Coenzyme A; Cytidine monophosphate; Cytidine triphosphate; Decanoyl-CoA; Dihydroxyacetone phosphate; Glycerol 3-phosphate; Hydrogen Ion; LysoPA(10:0/0:0); NAD; NADH; PA(10:0/13:0); PG(16:0/16:0); Phosphate; Pyrophosphate; Tridecanoyl-CoA; Water

Description
Cardiolipin (CL) is an important component of the inner mitochondrial membrane where it constitutes about 20% of the total lipid composition. It is essential for the optimal function of numerous enzymes that are involved in mitochondrial energy metabolism (Wikipedia). Cardiolipin biosynthesis occurs mainly in the mitochondria, but there also exists an alternative synthesis route for CDP-diacylglycerol that takes place in the endoplasmic reticulum. This second route may supplement this pathway. All membrane-localized enzymes are coloured dark green in the image. First, dihydroxyacetone phosphate (or glycerone phosphate) from glycolysis is used by the cytosolic enzyme glycerol-3-phosphate dehydrogenase [NAD(+)] to synthesize sn-glycerol 3-phosphate. Second, the mitochondrial outer membrane enzyme glycerol-3-phosphate acyltransferase esterifies an acyl-group to the sn-1 position of sn-glycerol 3-phosphate to form 1-acyl-sn-glycerol 3-phosphate (lysophosphatidic acid or LPA). Third, the enzyme 1-acyl-sn-glycerol-3-phosphate acyltransferase converts LPA into phosphatidic acid (PA or 1,2-diacyl-sn-glycerol 3-phosphate) by esterifying an acyl-group to the sn-2 position of the glycerol backbone. PA is then transferred to the inner mitochondrial membrane to continue cardiolipin synthesis. Fourth, magnesium-dependent phosphatidate cytidylyltransferase catalyzes the conversion of PA into CDP-diacylglycerol. Fifth, CDP-diacylglycerol--glycerol-3-phosphate 3-phosphatidyltransferase synthesizes phosphatidylglycerophosphate (PGP). Sixth, phosphatidylglycerophosphatase and protein-tyrosine phosphatase dephosphorylates PGP to form phosphatidylglycerol (PG). Last, cardiolipin synthase catalyzes the synthesis of cardiolipin by transferring a phosphatidyl group from a second CDP-diacylglycerol to PG. It requires a divalent metal cation cofactor.

References
PMID 16678169, PMID 21173190, PMID 22409430, PMID 16460752, PMID 24549054, PMID 7772607, PMID 14702039, PMID 17974005